Fatty acid oxidation in Homo sapiens (part 1 of 3)
Subsystem of blankName (saracardoso/Metabolic_Models), a genome-scale metabolic model of Homo sapiens. It holds 455 reactions and 65 genes.

- ocosatetraenoylcarnitine [cytosol] <-> ocosatetraenoylcarnitine [mitochondria]. Transport into the Mitochondria (Carnitine), encoded by SLC25A20.
- H2O + NAD+ + 2(S)-pristanal -> 2 H+ + NADH + pristanic acid in the cytosol. Aldehyde Dehydrogenase (Pristanal, NAD), encoded by ALDH3A2. PMID 11591435, 8528251.
- ATP + CoA + pristanic acid -> AMP + PPi + Pristanoyl Coenzyme A in the cytosol. Fatty-Acid- Coenzyme A Ligase (EC 6.2.1.3), encoded by SLC27A2. PMID 11591435.
- eicosanoylcarnitine [cytosol] <-> eicosanoylcarnitine [mitochondria]. Transport into the Mitochondria (Carnitine), encoded by SLC25A20.
- L-palmitoylcarnitine [cytosol] <-> L-palmitoylcarnitine [mitochondria]. C160 Transport into the Mitochondria, encoded by SLC25A20. PMID 14598172.
- palmitoleoyl-carnitine [cytosol] <-> palmitoleoyl-carnitine [mitochondria]. C161 Transport into the Mitochondria (EC 2.3.1.21), encoded by SLC25A20.
- stearoylcarnitine [cytosol] <-> stearoylcarnitine [mitochondria]. C180 Transport into the Mitochondria, encoded by SLC25A20. PMID 14598172.
- arachidonyl-carnitine [cytosol] <-> arachidonyl-carnitine [mitochondria]. Arachidonic Acid Transport into the Mitochondria, encoded by SLC25A20. PMID 14598172.
- docosahexaenoylcarnitine [cytosol] <-> docosahexaenoylcarnitine [mitochondria]. C226 Transport into the Mitochondria, no gene assigned. PMID 14598172.
- (7Z,10Z,13Z,16Z,19Z)-docosapentaenoylcarnitine [cytosol] <-> (7Z,10Z,13Z,16Z,19Z)-docosapentaenoylcarnitine [mitochondria]. Transport into the Mitochondria (Carnitine), encoded by SLC25A20.
- (4Z,7Z,10Z,13Z,16Z)-docosapentaenoylcarnitine [cytosol] <-> (4Z,7Z,10Z,13Z,16Z)-docosapentaenoylcarnitine [mitochondria]. Transport into the Mitochondria (Carnitine) (EC 3.5.4.12), encoded by SLC25A20.
- eicosatrienoylcarnitine [cytosol] <-> eicosatrienoylcarnitine [mitochondria]. Transport into the Mitochondria (Carnitine), encoded by SLC25A20.
- 2,6-dimethylheptanoyl-carnitine [cytosol] -> 2,6-dimethylheptanoyl-carnitine [mitochondria]. Transport of 2, 6 Dimethylheptanoyl Carnitine, Mitochondrial (EC 2.5.1.1), no gene assigned. Closed in the default model.
- 4,8-dimethylnonanoylcarnitine [cytosol] -> 4,8-dimethylnonanoylcarnitine [mitochondria]. 4, 8 Dimethylnonanoyl Carnitine Transport, Mitochondrial (EC 2.3.1.21), no gene assigned. PMID 9299016, 9819701. Closed in the default model.
- (8Z,11Z,14Z,17Z)-eicosatetraenoylcarnitine [cytosol] <-> (8Z,11Z,14Z,17Z)-eicosatetraenoylcarnitine [mitochondria]. Transport of 8Z,11Z,14Z,17Z-Eicosatetraenoylcarnitine, Mitochondrial, encoded by SLC25A20.
- ATP + CoA + elaidate -> (2E)-octadecenoyl-CoA + AMP + PPi in the cytosol. Fatty-Acid- Coenzyme A Ligase (EC 6.2.1.3), encoded by ACSL1. PMID 15292367. Closed in the default model.
- (2E)-octadecenoyl-CoA + L-carnitine -> (9E)-octadecenoylcarnitine + CoA in the cytosol. Carnitine O-Palmitoyltransferase (EC 2.3.1.21), encoded by CPT1A or CPT1C or CPT1B. Closed in the default model.
- (9E)-octadecenoylcarnitine [cytosol] <-> (9E)-octadecenoylcarnitine [mitochondria]. Transport of (9E)-Octadecenoylcarnitine, Mitochondrial (EC 2.3.1.21), encoded by SLC25A20.
- (9E)-octadecenoylcarnitine + CoA -> (2E)-octadecenoyl-CoA + L-carnitine in the mitochondria. Carnitine Transferase (EC 2.6.1.1), encoded by CPT2. Closed in the default model.
- (2E)-octadecenoyl-CoA + 5 CoA + 4 FAD + 5 H2O + 5 NAD+ -> 5 acetyl-CoA + 4 FADH2 + 5 H+ + 5 NADH + octanoyl-CoA in the mitochondria. Beta Oxidation Fatty Acid (EC 4.2.1.74), encoded by ACADM or ACADS.
- CoA + 3-Oxo-Cis-8-Tetradecenoyl Coenzyme A <-> acetyl-CoA + Cis-6-Dodecenoyl Coenzyme A in the mitochondria. Acetyl Coenzyme A C-Acyltransferase (EC 2.3.1.16), encoded by HADHA or HADHB or ACAA2. PMID 10407780, 7775433.
- O2 + Cis-6-Dodecenoyl Coenzyme A -> H2O2 + trans,cis-lauro-2,6-dienoyl-CoA in the mitochondria. Acyl Coenzyme A Oxidase (EC 1.3.3.6), encoded by ACOX1. PMID 11356164, 7775433.
- 3 CoA + 3 FAD + 3 H2O + 3 NAD+ + octanoyl-CoA -> 4 acetyl-CoA + 3 FADH2 + 3 H+ + 3 NADH in the mitochondria. Beta Oxidation of Med/Long Chain Fatty Acid (EC 1.3.99.3), encoded by ACADM or ACADS. PMID 2565344, 3035565.
- NADP+ + octanoyl-CoA -> (2E)-octenoyl-CoA + H+ + NADPH in the mitochondria. Trans-Oct-2-Enoyl Coenzyme A Reductase (EC 1.3.1.38), encoded by PECR or MECR. PMID 12654921. Closed in the default model.
- octanoyl-CoA + ubiquinone -> (2E)-octenoyl-CoA + ubiquinol in the mitochondria. Acyl-CoA Oxidase (EC 1.3.3.6), encoded by ACOX3 or ACOX1. PMID 17603022, 1774065, 3597357, 6240978, 7876265. Closed in the default model.
- CoA + FAD + H2O + NAD+ + octanoyl-CoA -> acetyl-CoA + FADH2 + H+ + hexanoyl-CoA + NADH in the mitochondria. Fatty Acid Beta Oxidation (C8->C6), Mitochondrial, encoded by ACADM and ECHS1 and HADH and ACAA2. PMID 20195903, 20490924, 17143551.
- (2E)-hexenoyl-CoA + H+ + NADPH <-> hexanoyl-CoA + NADP+ in the mitochondria. Trans-Hex-2-Enoyl Coenzyme A Reductase (EC 1.3.1.38), encoded by PECR or MECR. PMID 12654921.
- hexanoyl-CoA + ubiquinone -> (2E)-hexenoyl-CoA + ubiquinol in the mitochondria. Acyl-CoA Oxidase (EC 1.3.3.6), encoded by ACOX3 or ACOX1. PMID 17603022, 1774065, 3597357, 6240978, 7876265. Closed in the default model.
- (2E)-hexenoyl-CoA + CoA + H2O + NAD+ -> acetyl-CoA + butyryl-CoA + H+ + NADH in the mitochondria. Fatty Acid Beta Oxidation (C6:1->C4:0), Mitochondrial, encoded by ECHS1 and HADH and ACAA2. PMID 20195903, 20490924, 17143551.
- butyryl-CoA + CoA + FAD + H2O + NAD+ -> 2 acetyl-CoA + FADH2 + H+ + NADH in the mitochondria. Fatty Acid Beta Oxidation (C4->C2), Mitochondrial, encoded by ACADS and ECHS1 and HADH and ACAA2. PMID 20195903, 20490924, 17143551.
- CoA + FAD + H2O + hexanoyl-CoA + NAD+ -> acetyl-CoA + butyryl-CoA + FADH2 + H+ + NADH in the mitochondria. Fatty Acid Beta Oxidation (C6->C4), Mitochondrial, encoded by ACADM and ECHS1 and HADH and ACAA2. PMID 20195903, 20490924, 17143551.
- H2O + hexanoyl-CoA -> CoA + H+ + Hexanoate (N-C6:0) in the mitochondria. Acyl-Coenzyme A Hydrolase, Mitochondrial, no gene assigned. Closed in the default model.
- CoA + hexadecenoylcarnitine(9) <-> (2E)-hexadecenoyl-CoA + L-carnitine in the mitochondria. C161 Transport into the Mitochondria (EC 2.3.1.21), encoded by CPT2.
- (2E)-hexadecenoyl-CoA + 4 CoA + 3 FAD + 4 H2O + 4 NAD+ -> 4 acetyl-CoA + 3 FADH2 + 4 H+ + 4 NADH + octanoyl-CoA in the mitochondria. Beta Oxidation Fatty Acid (EC 4.2.1.74), encoded by ACADM or ACADS.
- CoA + octadecenoylcarnitine(5) <-> L-carnitine + oleoyl-CoA in the mitochondria. Transport of Octadecenoyl Coenzyme A into Mitochondrial Matrix (EC 2.3.1.21), encoded by CPT2. PMID 1528846, 1988962.
- CoA + Alpha-Linolenyl Carnitine <-> L-carnitine + linolenoyl-CoA in the mitochondria. Carnitine Transferase, encoded by CPT2.
- CoA + (9Z,12Z,15Z,18Z,21Z)-tetracosapentaenoylcarnitine <-> L-carnitine + (9Z,12Z,15Z,18Z,21Z)-tetracosapentaenoyl-CoA in the mitochondria. Carnitine Transferase, encoded by CPT2.
- CoA + (6Z,9Z,12Z,15Z,18Z)-tetracosapentaenoylcarnitine <-> L-carnitine + (6Z,9Z,12Z,15Z,18Z)-tetracosapentaenoyl-CoA in the mitochondria. Carnitine Transferase, encoded by CPT2.
- CoA + (9Z,12Z,15Z,18Z)-tetracosatetraenoylcarnitine <-> L-carnitine + (9Z,12Z,15Z,18Z)-tetracosatetraenoyl-CoA in the mitochondria. Carnitine Transferase (EC 3.6.1.15), encoded by CPT2.
- L-carnitine [mitochondria] + propanoyl-CoA [cytosol] -> L-carnitine [cytosol] + propanoyl-CoA [mitochondria]. Active Transport, no gene assigned. PMID 12133002, 4475632, 5810070. Closed in the default model.
- L-carnitine + (2E)-hexadecenoyl-CoA -> CoA + hexadecenoylcarnitine(9) in the cytosol. Carnitine O-Palmitoyltransferase (EC 2.3.1.21), encoded by CPT1A or CPT1C or CPT1B. Closed in the default model.
- hexadecenoylcarnitine(9) [cytosol] <-> hexadecenoylcarnitine(9) [mitochondria]. C161 Transport into the Mitochondria (EC 2.3.1.21), encoded by SLC25A20.
- L-carnitine + oleoyl-CoA -> CoA + octadecenoylcarnitine(5) in the cytosol. Transport of Octadecenoyl Coenzyme A into Mitochondrial Matrix (EC 2.3.1.21), encoded by CPT1A or CPT1C or CPT1B. PMID 1988962. Closed in the default model.
- octadecenoylcarnitine(5) [cytosol] <-> octadecenoylcarnitine(5) [mitochondria]. C181 Transport into the Mitochondria (EC 2.3.1.21), encoded by SLC25A20. PMID 14598172.
- CoA + octadecenoylcarnitine(5) -> L-carnitine + oleoyl-CoA in the cytosol. Carnitine Octadecenoyl Transferase, no gene assigned. PMID 21749716. Closed in the default model.
- L-carnitine + linolenoyl-CoA <-> CoA + Alpha-Linolenyl Carnitine in the cytosol. Carnitine O-Palmitoyltransferase (EC 2.3.1.21), encoded by CPT1A or CPT1C or CPT1B.
- Alpha-Linolenyl Carnitine [cytosol] <-> Alpha-Linolenyl Carnitine [mitochondria]. Transport into the Mitochondria (Carnitine), encoded by SLC25A20.
- decanoyl-CoA + L-carnitine <-> CoA + Decanoyl Carnitine in the cytosol. Production of Decanoylcarnitine, encoded by CPT1A or CPT1C or CPT1B. PMID 18767270, 18075239.
- Decanoyl Carnitine [cytosol] -> Decanoyl Carnitine [extracellular]. Transport of Decanoyl Carnitine into Extra Cellular Space, no gene assigned. PMID 19720082. Closed in the default model.
- L-carnitine + Sebacoyl Coenzyme A -> CoA + Sebacoyl Carnitine in the cytosol. Production of Sebacoylcarnitine, encoded by CPT1A or CPT1C or CPT1B. PMID 20173117. Closed in the default model.
- Sebacoyl Carnitine [peroxisome] <-> Sebacoyl Carnitine [cytosol]. Transport of Sebacoyl Carnitine into Cytosol, encoded by SLC25A20. PMID 18264800.
- Sebacoyl Carnitine [cytosol] -> Sebacoyl Carnitine [extracellular]. Transport of Sebacoyl Carnitine into Extra Cellular Space, no gene assigned. PMID 6959231, 3119938. Closed in the default model.
- L-carnitine + (S)-hydroxydecanoyl-CoA <-> CoA + 3-Hydroxydecanoylcarnitine in the cytosol. Production of 3-Ohdecanoylcarnitinec, encoded by CPT1A or CPT1C or CPT1B. PMID 10657396, 15794660.
- 3-Hydroxydecanoylcarnitine [cytosol] -> 3-Hydroxydecanoylcarnitine [extracellular]. Transport of 3-Hydroxydecanoyl Carnitine into Extra Cellular Space, no gene assigned. PMID 19720082. Closed in the default model.
- lauroyl-CoA + L-carnitine -> CoA + Lauroyl Carnitine in the cytosol. Production of Dodecanoylcarnitine, encoded by CPT1A or CPT1C or CPT1B. PMID 12828998, 9498103, 3955080. Closed in the default model.
- Lauroyl Carnitine [cytosol] -> Lauroyl Carnitine [extracellular]. Transport of Lauroyl Carnitine into Extra Cellular Space, no gene assigned. PMID 21463612, 12828998, 9498103, 20026021. Closed in the default model.
- L-carnitine + (S)-3-hydroxydodecanoyl-CoA <-> CoA + 3-Hydroxydodecanoylcarnitine in the cytosol. Production of 3-Ohdodecanoylcarnitinec, encoded by CPT1A or CPT1C or CPT1B. PMID 10657396, 15794660.
- 3-Hydroxydodecanoylcarnitine [cytosol] -> 3-Hydroxydodecanoylcarnitine [extracellular]. Transport of 3-Hydroxydodecanoyl Carnitine into Extra Cellular Space, no gene assigned. PMID 15535801. Closed in the default model.
- L-carnitine + myristoyl-CoA <-> CoA + tetradecanoylcarnitine in the cytosol. Production of Myristoylcarnitine, encoded by CPT1A or CPT1C or CPT1B. PMID 19137688, 15653102, 12403251.
- L-carnitine + 3-Hydroxy Tetradecenoyl-7 Coenzyme A <-> CoA + 3-Hydroxy Tetradecenoyl-7-Carnitine in the cytosol. Production of 3-Hydroxytetradecenoyl Carnitine, encoded by CPT1A or CPT1C or CPT1B. PMID 21281499.
- 3-Hydroxy Tetradecenoyl-7-Carnitine [cytosol] -> 3-Hydroxy Tetradecenoyl-7-Carnitine [extracellular]. Excretion of 3-Hydroxy Tetradecenoyl-7-Carnitine, no gene assigned. PMID 21281499. Closed in the default model.
- L-carnitine + Tetradecadienoyl Coenzyme A -> CoA + Tetradecadienoyl Carnitine in the cytosol. Production of Tetradecadienoylcarnitine, encoded by CPT1A or CPT1C or CPT1B. PMID 11433098. Closed in the default model.
- Tetradecadienoyl Carnitine [cytosol] -> Tetradecadienoyl Carnitine [extracellular]. Transport of Tetradecadienoyl Carnitine into Extra Cellular Space, no gene assigned. PMID 19720082. Closed in the default model.
- L-carnitine + 3-Hydroxy Trans5,8Tetradecadienoyl Coenzyme A <-> CoA + 3-Hydroxy Trans5,8Tetradecadienoyl Carnitine in the cytosol. Production of 3-Hydroxytetradeca Dienoyl Carnitine, encoded by CPT1A or CPT1C or CPT1B. PMID 21281499.
- 3-Hydroxy Trans5,8Tetradecadienoyl Carnitine [cytosol] -> 3-Hydroxy Trans5,8Tetradecadienoyl Carnitine [extracellular]. Excretion of 3-Hydroxy Trans5,8Tetradecadienoyl Carnitine, no gene assigned. PMID 21281499. Closed in the default model.
- L-carnitine + (S)-3-hydroxytetradecanoyl-CoA <-> CoA + 3-Hydroxy-Tetradecanoyl Carnitine in the cytosol. Production of 3-Hydroxytetradecanoylcarnitine, encoded by CPT1A or CPT1C or CPT1B. PMID 15896654.
- 3-Hydroxy-Tetradecanoyl Carnitine [cytosol] -> 3-Hydroxy-Tetradecanoyl Carnitine [extracellular]. Transport of 3-Hydroxy-Tetradecanoyl Carnitine into Extra Cellular Space, no gene assigned. PMID 20583174.
- L-carnitine + 3-Hydroxyhexadecenoyl Coenzyme A <-> CoA + 3-Hydroxyhexadecenoylcarnitine in the cytosol. Production of 3-Hydroxyhexadecenoylcarnitine, encoded by CPT1A or CPT1C or CPT1B. PMID 15794660.
- 3-Hydroxyhexadecenoylcarnitine [cytosol] -> 3-Hydroxyhexadecenoylcarnitine [extracellular]. Transport of 3-Hydroxyhexadecenoyl Carnitine into Extra Cellular Space, no gene assigned. PMID 19720082. Closed in the default model.
- L-carnitine + 3-Hydroxy Trans7,10-Hexadecadienoyl Coenzyme A <-> CoA + 3-Hydroxy Trans7,10-Hexadecadienoyl Carnitine in the cytosol. Production of 3-Hydroxy Hexadecadienoyl Carnitine, encoded by CPT1A or CPT1C or CPT1B. PMID 21281499.
- 3-Hydroxy Trans7,10-Hexadecadienoyl Carnitine [cytosol] -> 3-Hydroxy Trans7,10-Hexadecadienoyl Carnitine [extracellular]. Excretion of 3-Hydroxy Trans7,10-Hexadecadienoyl Carnitine, no gene assigned. PMID 21281499. Closed in the default model.
- L-carnitine + Hexadecanedioyl Coenzyme A <-> CoA + Hexadecanedioic Acid Mono-L-Carnitine Ester in the cytosol. Production of Hexadecanedioylcarnitine, encoded by CPT1A or CPT1C or CPT1B. PMID 20173117.
- Hexadecanedioic Acid Mono-L-Carnitine Ester [cytosol] -> Hexadecanedioic Acid Mono-L-Carnitine Ester [extracellular]. Transport of Hexadecanedioic Acid Mono-L-Carnitine Ester into Extra Cellular Space, no gene assigned. PMID 2064600. Closed in the default model.
- L-carnitine + 3-Hydroxyhexadecanoyl Coenzyme A <-> CoA + 3-Hydroxyhexadecanoylcarnitine in the cytosol. Production of 3-Hydroxyhexadecanoylcarnitinec, encoded by CPT1A or CPT1C or CPT1B. PMID 15794660.
- 3-Hydroxyhexadecanoylcarnitine [cytosol] -> 3-Hydroxyhexadecanoylcarnitine [extracellular]. Transport of 3-Hydroxyhexadecanoyl Carnitine into Extra Cellular Space, no gene assigned. PMID 19720082. Closed in the default model.
- L-carnitine + 3-Hydroxyoctadecadienoyl Coenzyme A <-> CoA + 3-Hydroxyoctadecadienoylcarnitine in the cytosol. Production of 3-Hydroxyoctadecadienoylcarnitine, encoded by CPT1A or CPT1C or CPT1B. PMID 15794660.
- 3-Hydroxyoctadecadienoylcarnitine [cytosol] -> 3-Hydroxyoctadecadienoylcarnitine [extracellular]. Transport of 3-Hydroxyoctadecadienoyl Carnitine into Extra Cellular Space, no gene assigned. Closed in the default model.
- L-carnitine + (S)-3-Hydroxyoctadecanoyl Coenzyme A <-> CoA + 3-Hydroxyoctadecanoyl Carnitine in the cytosol. Production of 3-Hydroxyoctadecanoylcarnitine, encoded by CPT1A or CPT1C or CPT1B. PMID 7977144.
- 3-Hydroxyoctadecanoyl Carnitine [cytosol] -> 3-Hydroxyoctadecanoyl Carnitine [extracellular]. Transport of 3-Hydroxyoctadecanoyl Carnitine into Extra Cellular Space, no gene assigned. PMID 19720082. Closed in the default model.
- L-carnitine + (R)-3-hydroxybutanoyl-CoA <-> CoA + 3-Hydroxy Butyryl Carnitine in the cytosol. Production of 3-Hydroxybytyryl Carnitinec, encoded by CPT1A or CPT1C or CPT1B. PMID 17442642.
- 3-Hydroxy Butyryl Carnitine [cytosol] -> 3-Hydroxy Butyryl Carnitine [extracellular]. Transport of 3-Hydroxy Butyryl Carnitine into Extra Cellular Space, no gene assigned. PMID 20157782, 17347912, 11489939.
- L-carnitine + isovaleryl-CoA <-> CoA + Isovaleryl Carnitine in the cytosol. Production of Isovalerylcarnitine, encoded by CPT1A or CPT1C or CPT1B. PMID 20807522, 20591710.
- Isovaleryl Carnitine [cytosol] -> Isovaleryl Carnitine [extracellular]. Transport of Isovaleryl Carnitine into the Extra Cellular Space, no gene assigned. PMID 19720082. Closed in the default model.
- L-carnitine + tiglyl-CoA <-> CoA + Tiglyl Carnitine in the cytosol. Production of Tiglylcarnitine, encoded by CPT1A or CPT1C or CPT1B. PMID 8930414, 14518824.
- Tiglyl Carnitine [cytosol] -> Tiglyl Carnitine [extracellular]. Transport of Tiglyl Carnitine into the Extra Cellular Fluid, no gene assigned. PMID 20157782. Closed in the default model.
- hexanoyl-CoA + L-carnitine -> CoA + Hexanoyl Carnitine in the cytosol. Production of Hexanoylcarnitine, encoded by CPT1A or CPT1C or CPT1B. PMID 8214594, 8496747, 8491807. Closed in the default model.
- Hexanoyl Carnitine [cytosol] -> Hexanoyl Carnitine [extracellular]. Transport of Hexanoyl Carnitine into the Extra Cellular Fluid, no gene assigned. PMID 19720082. Closed in the default model.
- L-carnitine + Adipoyl Coenzyme A -> CoA + Adipoyl Carnitine in the cytosol. Production of Adipoylcarnitine, encoded by CPT1A or CPT1C or CPT1B. Closed in the default model.
- Adipoyl Carnitine [peroxisome] <-> Adipoyl Carnitine [cytosol]. Transport of Adipoyl Carnitine into Cytosol, encoded by SLC25A20. PMID 18264800.
- Adipoyl Carnitine [cytosol] -> Adipoyl Carnitine [extracellular]. Transport of Adipoyl Carnitine into the Extra Cellular Fluid, no gene assigned. PMID 19720082. Closed in the default model.
- L-carnitine + Suberyl Coenzyme A -> CoA + Suberyl Carnitine in the cytosol. Production of Suberylcarnitine, encoded by CPT1A or CPT1C or CPT1B. Closed in the default model.
- Suberyl Carnitine [cytosol] -> Suberyl Carnitine [extracellular]. Transport of Suberyl Carnitine into the Extra Cellular Space, no gene assigned. PMID 6959231. Closed in the default model.
- Suberyl Carnitine [peroxisome] <-> Suberyl Carnitine [cytosol]. Transport of Suberyl Carnitine into Cytosol, encoded by SLC25A20. PMID 18264800.
- L-carnitine + Dodecanedioyl Coenzyme A -> CoA + Dodecanedioyl Carnitine in the cytosol. Formation of Dodecanedioyl Carnitine, encoded by CPT1A or CPT1C or CPT1B. PMID 16146704. Closed in the default model.
- Dodecanedioyl Carnitine [cytosol] -> Dodecanedioyl Carnitine [extracellular]. Excretion of Dodecanedioyl Carnitine, no gene assigned. PMID 16146704. Closed in the default model.
- Dodecanedioyl Carnitine [peroxisome] <-> Dodecanedioyl Carnitine [cytosol]. Transport of Dodecanedioyl Carnitine into Cytosol, encoded by SLC25A20. PMID 18264800.
- L-carnitine + malonyl-CoA -> CoA + Malonyl Carnitine in the cytosol. Malonylcoa->Malonylcarnitine, encoded by CPT1A or CPT1C or CPT1B. PMID 12651823, 18192268. Closed in the default model.
- Malonyl Carnitine [cytosol] -> Malonyl Carnitine [extracellular]. Transport of Malonyl Carnitine into Extra Cellular Space, no gene assigned. PMID 19720082. Closed in the default model.
- L-carnitine + succinyl-CoA <-> CoA + Succinyl Carnitine in the cytosol. Succ->C4Dcc, encoded by CPT1A or CPT1C or CPT1B. PMID 15060085.
- Succinyl Carnitine [peroxisome] <-> Succinyl Carnitine [cytosol]. Transport of Succinyl Carnitine into Cytosol, encoded by SLC25A20. PMID 18264800.
- Succinyl Carnitine [cytosol] -> Succinyl Carnitine [extracellular]. Transport of Succinyl Carnitine into the Extra Cellular Space, no gene assigned. PMID 9266369. Closed in the default model.
- H+ + L-carnitine + glutaryl-CoA <-> CoA + Glutaryl Carnitine in the cytosol. Production of Glutaryl Carnitine, encoded by CPT1A or CPT1C or CPT1B. PMID 16602100.
- Glutaryl Carnitine [cytosol] -> Glutaryl Carnitine [extracellular]. Transport of Glutaryl Carnitine into the Extra Cellular Fluid, no gene assigned. PMID 19720082. Closed in the default model.
- L-carnitine + 3-Hydroxyisovaleryl Coenzyme A <-> CoA + 3-Hydroxy-Isovaleryl Carnitine in the cytosol. (3-Hydroxyisovalerylcoa->3-Hydroxyisovalerylcarnitine), encoded by CPT1A or CPT1C or CPT1B. PMID 8582058.
- 3-Hydroxy-Isovaleryl Carnitine [cytosol] -> 3-Hydroxy-Isovaleryl Carnitine [extracellular]. Transport of 3-Hydroxy-Isovaleryl Carnitine into Extra Cellular Space, no gene assigned. PMID 19720082. Closed in the default model.
- L-carnitine + 11-Octadecenoyl Coenzyme A <-> CoA + 11-Octadecenoyl Carnitine in the cytosol. Transport of 11-Octadecenoyl Carnitine into the Mitochondrial Matrix, encoded by CPT1A or CPT1C or CPT1B.
- 11-Octadecenoyl Carnitine [cytosol] <-> 11-Octadecenoyl Carnitine [mitochondria]. Transport of 11-Octadecenoyl Carnitine into the Mitochondrial Matrix, encoded by SLC25A20.
- CoA + 11-Octadecenoyl Carnitine <-> L-carnitine + 11-Octadecenoyl Coenzyme A in the mitochondria. Transport of 11-Octadecenoyl Carnitine into the Mitochondrial Matrix, encoded by CPT2.
- 5 CoA + 4 FAD + 5 H2O + 5 NAD+ + 11-Octadecenoyl Coenzyme A -> 5 acetyl-CoA + 4 FADH2 + 5 H+ + 5 NADH + octanoyl-CoA in the mitochondria. Beta Oxidation Fatty Acid (EC 4.2.1.74), encoded by ACADM or ACADS.
- CoA + FAD + H2O + NAD+ + 11-Octadecenoyl Coenzyme A -> acetyl-CoA + FADH2 + H+ + NADH + palmitoleoyl-CoA in the mitochondria. Fatty Acid Beta Oxidation (C18:1->C16:1), Mitochondrial, encoded by ACADVL and HADHA and HADHB. PMID 20195903, 20490924, 17143551.
- 4 CoA + 3 FAD + 4 H2O + 4 NAD+ + palmitoleoyl-CoA -> 4 acetyl-CoA + 3 FADH2 + 4 H+ + 4 NADH + octanoyl-CoA in the mitochondria. Beta Oxidation Fatty Acid (EC 4.2.1.74), encoded by ACADM or ACADS.
- CoA + FAD + H2O + NAD+ + palmitoleoyl-CoA -> acetyl-CoA + FADH2 + H+ + NADH + 7-Tetradecenoyl Coenzyme A in the mitochondria. Fatty Acid Beta Oxidation (C16:1->C14:1), Mitochondrial, encoded by ACADVL and HADHA and HADHB. PMID 20195903, 20490924, 17143551.
- CoA + FAD + H2O + NAD+ + 7-Tetradecenoyl Coenzyme A -> acetyl-CoA + FADH2 + H+ + NADH + 5-Dodecenoyl Coenzyme A in the mitochondria. Fatty Acid Beta Oxidation (C14:1->C12:1), Mitochondrial, encoded by ACADVL and HADHA and HADHB. PMID 20195903, 20490924, 17143551.
- CoA + FAD + H2O + NAD+ + 5-Dodecenoyl Coenzyme A -> acetyl-CoA + FADH2 + H+ + NADH + trans-3-decenoyl-CoA in the mitochondria. Fatty Acid Beta Oxidation (C12:1->C10:1), Mitochondrial, encoded by ACADM and ECHS1 and HADH and ACAA2. PMID 20195903, 20490924, 17143551.
- FAD + H2O + 7-Tetradecenoyl Coenzyme A -> FADH2 + 3-Hydroxy Tetradecenoyl-7 Coenzyme A in the mitochondria. Fatty Acid Beta Oxidation (C14:1->C14:1Oh), Mitochondrial, encoded by ACADVL and HADHA. PMID 21281499.
- 3-Hydroxy Tetradecenoyl-7 Coenzyme A [mitochondria] <-> 3-Hydroxy Tetradecenoyl-7 Coenzyme A [cytosol]. Transport of 3-Hydroxytetradecenoyl Coenzyme A from Mitochondria into Cytosol, encoded by DBI. PMID 20511713, 11859412, 16908521, 8001684.
- FAD + H2O + palmitoleoyl-CoA -> FADH2 + 3-Hydroxyhexadecenoyl Coenzyme A in the mitochondria. Production of 3-Hydroxyhexadecenoylcoa, encoded by ACADVL and HADHA. PMID 9510849, 10657369.
- 3-Hydroxyhexadecenoyl Coenzyme A [mitochondria] <-> 3-Hydroxyhexadecenoyl Coenzyme A [cytosol]. Transport of 3-Hydroxyhexadecenoylcoa from Mitochondria into the Cytosol, encoded by DBI. PMID 20511713, 11859412, 16908521, 8001684.
- 5 CoA + 2 FAD + 5 H2O + linolenoyl-CoA + 5 NAD+ -> 5 acetyl-CoA + 2 FADH2 + 5 H+ + 5 NADH + octanoyl-CoA in the mitochondria. Beta Oxidation of Fatty Acid (EC 4.2.1.74), encoded by ACADM or ACADS.
- CoA + FAD + H2O + linolenoyl-CoA + NAD+ -> acetyl-CoA + FADH2 + H+ + NADH + 7,10,13-Hexadecatrienoyl Coenzyme A in the mitochondria. Fatty Acid Beta Oxidation (C18:3->C16:3), Mitochondrial, encoded by ACADVL and HADHA and HADHB. PMID 20195903, 20490924, 17143551.
- CoA + FAD + H2O + NAD+ + 7,10,13-Hexadecatrienoyl Coenzyme A -> acetyl-CoA + FADH2 + H+ + NADH + 5,8,11-Tetradecatrienoyl Coenzyme A in the mitochondria. Fatty Acid Beta Oxidation (C16:3->C14:3), Mitochondrial, encoded by ACADVL and HADHA and HADHB. PMID 20195903, 20490924, 17143551.
- CoA + FAD + H2O + NAD+ + 5,8,11-Tetradecatrienoyl Coenzyme A -> acetyl-CoA + FADH2 + H+ + NADH + 3,6,9-Dodecatrienoyl Coenzyme A in the mitochondria. Fatty Acid Beta Oxidation (C14:3->C12:3), Mitochondrial, encoded by ACADVL and HADHA and HADHB. PMID 20195903, 20490924, 17143551.
- 3,6,9-Dodecatrienoyl Coenzyme A -> 2,6,9-Dodecatrienoyl Coenzyme A in the mitochondria. Isomerization (C12:3), Mitochondrial, encoded by ECI1. PMID 15351645.
- CoA + H2O + NAD+ + 2,6,9-Dodecatrienoyl Coenzyme A -> acetyl-CoA + H+ + NADH + 4,7-Decadienoyl Coenzyme A in the mitochondria. Fatty Acid Beta Oxidation (C12:3->C10:2), Mitochondrial, encoded by ECHS1 and HADH and ACAA2. PMID 20195903, 20490924, 17143551.
- FAD + 4,7-Decadienoyl Coenzyme A -> FADH2 + 2,4,7-Decatrienoyl Coenzyme A in the mitochondria. Fatty Acid Beta Oxidation (C10:2->C10:3), Mitochondrial, encoded by ACADM. PMID 15337167.
- H+ + NADPH + 2,4,7-Decatrienoyl Coenzyme A -> NADP+ + 3,7-Decadienoyl Coenzyme A in the mitochondria. Fatty Acid Beta Oxidation (C10:3->C10:2), Mitochondrial, encoded by DECR1. PMID 7818482.
- 3,7-Decadienoyl Coenzyme A -> 2,7-Decadienoyl Coenzyme A in the mitochondria. Isomerization (C10:2), Mitochondrial, encoded by ECI1. PMID 15351645.
- CoA + H2O + NAD+ + 2,7-Decadienoyl Coenzyme A -> acetyl-CoA + H+ + NADH + 5-Octenoyl Coenzyme A in the mitochondria. Fatty Acid Beta Oxidation (C10:2->C8:1), Mitochondrial, encoded by ECHS1 and HADH and ACAA2. PMID 20195903, 20490924, 17143551.
- CoA + FAD + H2O + NAD+ + 5-Octenoyl Coenzyme A -> acetyl-CoA + FADH2 + H+ + NADH + 3-Hexenoyl Coenzyme A in the mitochondria. Fatty Acid Beta Oxidation (C8:1->C6:1), Mitochondrial, encoded by ACADM and ECHS1 and HADH and ACAA2. PMID 20195903, 20490924, 17143551.
- 3-Hexenoyl Coenzyme A -> (2E)-hexenoyl-CoA in the mitochondria. Isomerization (C6:1), Mitochondrial, encoded by ECI1. PMID 15351645.
- H2O + 7,10,13-Hexadecatrienoyl Coenzyme A -> CoA + H+ + (Z,Z,Z)-7,10,13-Hexadecatrienoic Acid in the mitochondria. Hydrolysis of 7, 10, 13-Hexadecatrienoylcoa to 7, 10, 13-Hexadecatrienoic Acid (EC 3.1.2.2), encoded by ACOT7 or ACOT8 or ACOT13 or ACOT2. PMID 11755680.
- 5 CoA + 4 FAD + 5 H2O + 5 NAD+ + oleoyl-CoA -> 5 acetyl-CoA + 4 FADH2 + 5 H+ + 5 NADH + octanoyl-CoA in the mitochondria. Beta Oxidation Fatty Acid (EC 4.2.1.74), encoded by ACADM or ACADS.
- ATP + CoA + Phytanate <-> AMP + phytanoyl-CoA + PPi in the cytosol. Fatty-Acid- Coenzyme A Ligase (EC 6.2.1.3), encoded by SLC27A2.
- ATP + CoA + butyrate -> AMP + butyryl-CoA + PPi in the mitochondria. Fatty-Acid- Coenzyme A Ligase (Butanoate), Mitochondrial (EC 6.2.1.2), encoded by ACSM1. PMID 11470804, 3297476.
- 7 CoA + 7 FAD + 7 H2O + heptadecanoyl-CoA + 7 NAD+ -> 7 acetyl-CoA + 7 FADH2 + 7 H+ + 7 NADH + propanoyl-CoA in the mitochondria. Beta Oxidation of Long Chain Fatty Acid (Odd Chain) (EC 1.3.99.3), encoded by ACADM. PMID 2565344.
- 5 CoA + 3 FAD + 5 H2O + linoleoyl-CoA + 5 NAD+ -> 5 acetyl-CoA + 3 FADH2 + 5 H+ + 5 NADH + octanoyl-CoA in the mitochondria. Beta Oxidation of Fatty Acid (EC 4.2.1.74), encoded by ACADM or ACADS.
- (6Z,9Z)-octadecadienoyl-CoA + 5 CoA + 3 FAD + 5 H2O + 5 NAD+ -> 5 acetyl-CoA + 3 FADH2 + 5 H+ + 5 NADH + octanoyl-CoA in the mitochondria. Beta Oxidation of Fatty Acid (EC 4.2.1.74), encoded by ACADM or ACADS.
- CoA + eicosanoyl-CoA + FAD + H2O + NAD+ -> acetyl-CoA + FADH2 + H+ + NADH + stearoyl-CoA in the mitochondria. Beta Oxidation of Long Chain Fatty Acid (EC 4.2.1.74), encoded by ACADM or ACADS.
- CoA + FAD + H2O + NAD+ + stearoyl-CoA -> acetyl-CoA + FADH2 + H+ + NADH + palmitoyl-CoA in the mitochondria. Beta Oxidation of Long Chain Fatty Acid (EC 1.3.99.3), encoded by ACADM or ACADS. PMID 2565344, 3035565.
- 7 CoA + 7 FAD + 7 H2O + 7 NAD+ + palmitoyl-CoA -> 8 acetyl-CoA + 7 FADH2 + 7 H+ + 7 NADH in the mitochondria. Beta Oxidation of Long Chain Fatty Acid (EC 1.3.99.3), encoded by ACADM or ACADS. PMID 2565344, 3035565.
- 4 CoA + 4 FAD + 4 H2O + 4 NAD+ + palmitoyl-CoA -> 4 acetyl-CoA + 4 FADH2 + 4 H+ + 4 NADH + octanoyl-CoA in the mitochondria. Beta Oxidation of Long Chain Fatty Acid (EC 4.2.1.74), encoded by ACADM or ACADS.
- NADP+ + palmitoyl-CoA -> (2E)-hexadecenoyl-CoA + H+ + NADPH in the mitochondria. Trans-Hexadec-2-Enoyl Coenzyme A Reductase (EC 1.3.1.38), encoded by PECR or MECR. PMID 12654921. Closed in the default model.
- palmitoyl-CoA + ubiquinone -> (2E)-hexadecenoyl-CoA + ubiquinol in the mitochondria. Palmitoyl Coenzyme A:Oxygen 2-Oxidoreductase (EC 1.3.99.3), encoded by ACADVL or ACOX3 or ACADL or ACADM or ACOX1. PMID 17603022, 1774065, 3597357, 6240978, 7876265. Closed in the default model.
- CoA + FAD + H2O + NAD+ + palmitoyl-CoA -> acetyl-CoA + FADH2 + H+ + myristoyl-CoA + NADH in the mitochondria. Fatty Acid Beta Oxidation (C16->C14), Mitochondrial, encoded by ACADVL and HADHA and HADHB. PMID 20195903, 20490924, 17143551.
- 6 CoA + 6 FAD + 6 H2O + myristoyl-CoA + 6 NAD+ -> 7 acetyl-CoA + 6 FADH2 + 6 H+ + 6 NADH in the mitochondria. Beta Oxidation of Long Chain Fatty Acid (EC 1.3.99.3), encoded by ACADM or ACADS. PMID 2565344.
- myristoyl-CoA + NADP+ -> (2E)-tetradecenoyl-CoA + H+ + NADPH in the mitochondria. Trans-Tetradec-2-Enoyl Coenzyme A Reductase (EC 1.3.1.38), encoded by PECR or MECR. PMID 12654921. Closed in the default model.
- myristoyl-CoA + ubiquinone -> (2E)-tetradecenoyl-CoA + ubiquinol in the mitochondria. Acyl-CoA Oxidase (EC 1.3.3.6), encoded by ACOX3 or ACOX1. PMID 17603022, 1774065, 3597357, 6240978, 7876265. Closed in the default model.
- CoA + FAD + H2O + myristoyl-CoA + NAD+ -> acetyl-CoA + FADH2 + H+ + lauroyl-CoA + NADH in the mitochondria. Fatty Acid Beta Oxidation (C14->C12), Mitochondrial, encoded by ACADVL and HADHA and HADHB. PMID 20195903, 20490924, 17143551.
- lauroyl-CoA + NADP+ <-> (2E)-dodecenoyl-CoA + H+ + NADPH in the mitochondria. Trans-Dodec-2-Enoyl Coenzyme A Reductase (EC 1.3.1.38), encoded by PECR or MECR. PMID 12654921.
- lauroyl-CoA + ubiquinone -> (2E)-dodecenoyl-CoA + ubiquinol in the mitochondria. Acyl-CoA Oxidase (EC 1.3.3.6), encoded by ACOX3 or ACOX1. PMID 17603022, 1774065, 3597357, 6240978, 7876265. Closed in the default model.
- CoA + FAD + H2O + lauroyl-CoA + NAD+ -> acetyl-CoA + decanoyl-CoA + FADH2 + H+ + NADH in the mitochondria. Fatty Acid Beta Oxidation (C12->C10), Mitochondrial, encoded by ACADM and ECHS1 and HADH and ACAA2. PMID 20195903, 20490924, 17143551.
- decanoyl-CoA + NADP+ <-> (2E)-decenoyl-CoA + H+ + NADPH in the mitochondria. Trans-Dec-2-Enoyl Coenzyme A Reductase (EC 1.3.1.38), encoded by PECR or MECR. PMID 12654921.
- (2E)-decenoyl-CoA + CoA + H2O + NAD+ -> acetyl-CoA + H+ + NADH + octanoyl-CoA in the mitochondria. Fatty Acid Beta Oxidation (C10:1->C8), Mitochondrial, encoded by ECHS1 and HADH and ACAA2. PMID 20195903, 20490924, 17143551.
- decanoyl-CoA + ubiquinone -> (2E)-decenoyl-CoA + ubiquinol in the mitochondria. Acyl-CoA Oxidase (EC 1.3.3.6), encoded by ACOX3 or ACOX1. PMID 17603022, 1774065, 3597357, 6240978, 7876265. Closed in the default model.
- decanoyl-CoA + FAD + H2O -> (S)-hydroxydecanoyl-CoA + FADH2 in the mitochondria. Fatty Acid Beta Oxidation (C10->Ohc10), Mitochondrial, encoded by ACADM and ECHS1. PMID 1730577, 1912723, 7318031.
- (S)-hydroxydecanoyl-CoA [mitochondria] <-> (S)-hydroxydecanoyl-CoA [cytosol]. Transport of (S)-3-Hydroxydecanoyl Coenzyme A from Mitochondria into the Cytosol, encoded by DBI. PMID 20511713, 11859412, 16908521, 8001684.
- CoA + decanoyl-CoA + FAD + H2O + NAD+ -> acetyl-CoA + FADH2 + H+ + NADH + octanoyl-CoA in the mitochondria. Fatty Acid Beta Oxidation (C10->C8), Mitochondrial, encoded by ACADM and ECHS1 and HADH and ACAA2. PMID 20195903, 20490924, 17143551.
- FAD + H2O + lauroyl-CoA -> (S)-3-hydroxydodecanoyl-CoA + FADH2 in the mitochondria. Fatty Acid Beta Oxidation (C12->Ohc12), Mitochondrial, encoded by ACADM and ECHS1. PMID 1730577.
- (S)-3-hydroxydodecanoyl-CoA [mitochondria] <-> (S)-3-hydroxydodecanoyl-CoA [cytosol]. Transport of (S)-3-Hydroxydodecanoyl Coenzyme A from Mitochondria into the Cytosol, encoded by DBI. PMID 20511713, 11859412, 16908521, 8001684.
- FAD + H2O + myristoyl-CoA -> (S)-3-hydroxytetradecanoyl-CoA + FADH2 in the mitochondria. Fatty Acid Beta Oxidation (C14->C14Oh), Mitochondrial, encoded by ACADVL and HADHA. PMID 11427448.